Pyruvate metabolism in Neisseria meningitidis serogroup B (strain alpha710)
Subsystem of Path2Models BMID000000142328, a genome-scale metabolic model of Neisseria meningitidis serogroup B (strain alpha710). It holds 31 reactions and 35 genes.
The model assigns no subsystems; reactions are grouped by the KEGG pathway of their KEGG reaction, so a group may be only a fragment of its pathway. Arrows are two-way because the pipeline did not curate directions.

1. acetyl-CoA:phosphate acetyltransferase (MNXR4502_i), EC 2.3.1.8
   CoA + acetyl phosphate(2-) <-> acetyl-CoA(4-) + phosphate  (intracellular)
   Genes: NMBB_0706

2. acetyl-CoA:enzyme N6-(dihydrolipoyl)lysine S-acetyltransferase (MNXR15075_i), EC 2.3.1.12
   dihydrolipoylprotein + acetyl-CoA(4-) <-> CoA + [Dihydrolipoyllysine-residue acetyltransferase] S-acetyldihydrolipoyllysine  (intracellular)
   Genes: NMBB_1484 or NMBB_1482 or NMBB_1485 or NMBB_1673 or NMBB_1683

3. R03270 (MNXR59470_i), EC 1.2.4.1
   H(+) + [Dihydrolipoyllysine-residue acetyltransferase] S-acetyldihydrolipoyllysine + Thiamine diphosphate <-> 2-Hydroxyethyl-ThPP + Enzyme N6-(lipoyl)lysine  (intracellular)
   Genes: NMBB_1482 or NMBB_1484 or NMBB_1485 or NMBB_1673 or NMBB_1683

4. pyruvate:thiamin diphosphate acetaldehydetransferase (decarboxylating) (MNXR59103_i), EC 1.2.4.1, 2.2.1.6, 4.1.1.1
   H(+) + H(+) + pyruvate + Thiamine diphosphate <-> CO(2) + 2-Hydroxyethyl-ThPP  (intracellular)
   Genes: NMBB_1482 or NMBB_1805 or NMBB_1806 or NMBB_1484 or NMBB_1485 or NMBB_1673 or NMBB_1683

5. phosphate:oxaloacetate carboxy-lyase (adding phosphate;phosphoenolpyruvate-forming) (MNXR4381_i), EC 4.1.1.31
   H(+) + oxaloacetate + phosphate <-> CO(2) + H2O + phosphoenolpyruvate  (intracellular)
   Genes: NMBB_2367

6. (S)-Malate:NADP+ oxidoreductase(oxaloacetate-decarboxylating) (MNXR3471_i), EC 1.1.1.38, 1.1.1.39, 1.1.1.40, 4.1.1.3
   CO(2) + pyruvate + NADPH <-> NADP(+) + (S)-malate  (intracellular)
   Genes: NMBB_0750

7. (S)-malate hydro-lyase (fumarate-forming) (MNXR2338_i), EC 4.2.1.2
   H2O + fumarate(2-) <-> (S)-malate  (intracellular)
   Genes: NMBB_1096 or NMBB_1844

8. (S)-Malate:(acceptor) oxidoreductase (MNXR59231_i), EC 1.1.5.4, 1.1.99.16
   H(+) + FAD + (S)-malate <-> H(+) + FADH2 + oxaloacetate  (intracellular)
   Genes: NMBB_2410

9. (S)-Lactate:oxaloacetate oxidoreductase (MNXR6946_i), EC 1.1.99.7
   pyruvate + (S)-malate <-> (S)-lactate + oxaloacetate  (intracellular)
   Genes: NMBB_1528

10. (S)-lactaldehyde:NAD+ oxidoreductase (MNXR3204_i), EC 1.2.1.-, 1.2.1.21, 1.2.1.22
   H2O + (S)-lactaldehyde + NAD(+) <-> 2 H(+) + NADH(2-) + (S)-lactate  (intracellular)
   Genes: NMBB_2252

11. (S)-Lactate:ferricytochrome-c 2-oxidoreductase (MNXR3190_i), EC 1.1.2.3
   2 H(+) + pyruvate + 2 ferrocytochrome c <-> (S)-lactate + 2 ferricytochrome c  (intracellular)
   Genes: NMBB_1528

12. (S)-Lactate:NAD+ oxidoreductase (MNXR3215_i), EC 1.1.1.27
   H(+) + NADH(2-) + pyruvate <-> (S)-lactate + NAD(+)  (intracellular)
   Genes: NMBB_1528

13. enzyme N6-(dihydrolipoyl)lysine:NAD+ oxidoreductase (MNXR60456_i), EC 1.8.1.4
   H(+) + NADH(2-) + Enzyme N6-(lipoyl)lysine <-> dihydrolipoylprotein + NAD(+)  (intracellular)
   Genes: NMBB_1485 or NMBB_1673 or NMBB_1683 or NMBB_1674 or NMBB_1675 or NMBB_1482 or NMBB_1484

14. pyruvaldehyde:NAD+ oxidoreductase (MNXR10051_i), EC 1.2.1.22, 1.2.1.23, 1.2.1.8
   H2O + methylglyoxal + NAD(+) <-> 2 H(+) + NADH(2-) + pyruvate  (intracellular)
   Genes: NMBB_2252

15. (R)-Lactate:NAD+ oxidoreductase (MNXR3212_i), EC 1.1.1.28
   H(+) + NADH(2-) + pyruvate <-> (R)-lactate + NAD(+)  (intracellular)
   Genes: NMBB_1621 or NMBB_1937

16. (R)-S-Lactoylglutathione hydrolase (MNXR2772_i), EC 3.1.2.6
   H(+) + (R)-lactate + glutathione <-> (R)-S-lactoylglutathionate(1-) + H2O  (intracellular)
   Genes: NMBB_2294

17. (R)-S-Lactoylglutathione methylglyoxal-lyase (isomerizing) (MNXR3231_i), EC 4.4.1.5
   methylglyoxal + glutathione <-> (R)-S-lactoylglutathionate(1-)  (intracellular)
   Genes: NMBB_0380

18. (S)-malate:NAD+ oxidoreductase (decarboxylating) (MNXR3470_i), EC 1.1.1.38, 1.1.1.39, 1.1.1.40, 4.1.1.3
   NAD(+) + (S)-malate <-> NADH(2-) + CO(2) + pyruvate  (intracellular)
   Genes: NMBB_0750

19. pyruvate:ferredoxin 2-oxidoreductase (CoA-acetylating) (MNXR56605_i), EC 1.2.7.-, 1.2.7.1
   H(+) + CO(2) + reduced ferredoxin + acetyl-CoA(4-) <-> CoA + oxidized ferredoxin + pyruvate  (intracellular)
   Genes: NMBB_1482 or NMBB_1484 or NMBB_1485 or NMBB_1673 or NMBB_1683

20. ATP:pyruvate 2-O-phosphotransferase (MNXR4545_i), EC 2.7.1.40
   pyruvate + ATP <-> H(+) + ADP + phosphoenolpyruvate  (intracellular)
   Genes: NMBB_0098 or NMBB_1439 or NMBB_0688

21. ATP:pyruvate,water phosphotransferase (MNXR4414_i), EC 2.7.9.2
   H2O + pyruvate + ATP <-> 2 H(+) + AMP + phosphoenolpyruvate + phosphate  (intracellular)
   Genes: NMBB_0688 or NMBB_0098

22. NTP:pyruvate O2-phosphotransferase (MNXR15015_i), EC 2.7.1.40
   pyruvate + ribonucleoside triphosphate <-> ribonucleoside diphosphate + phosphoenolpyruvate  (intracellular)
   Genes: NMBB_0098 or NMBB_0688

23. ATP:oxaloacetate carboxy-lyase (transphosphorylating;phosphoenolpyruvate-forming) (MNXR4383_i), EC 4.1.1.49
   CO(2) + ADP + phosphoenolpyruvate <-> ATP + oxaloacetate  (intracellular)
   Genes: NMBB_2367

24. GTP:oxaloacetate carboxy-lyase (adding GTP;phosphoenolpyruvate-forming) (MNXR55831_i), EC 4.1.1.32
   H(+) + oxaloacetate + GTP <-> CO(2) + GDP(2-) + phosphoenolpyruvate  (intracellular)
   Genes: NMBB_2367

25. ITP:oxaloacetate carboxy-lyase (adding ITP; phosphoenolpyruvate-forming) (MNXR57656_i), EC 4.1.1.32, 4.1.1.49
   H(+) + CO(2) + phosphoenolpyruvate + IDP <-> ITP(3-) + oxaloacetate  (intracellular)
   Genes: NMBB_2367

26. Acetyl-CoA:formate C-acetyltransferase (MNXR4175_i), EC 1.97.1.4, 2.3.1.54
   CoA + pyruvate <-> acetyl-CoA(4-) + formate  (intracellular)
   Genes: NMBB_1482 or NMBB_1484 or NMBB_1485 or NMBB_1673 or NMBB_1683

27. acetyl-CoA:3-methyl-2-oxobutanoate C-acetyltransferase (thioester-hydrolysing, carboxymethyl-forming) (MNXR3135_i), EC 2.3.3.13, 4.1.3.12
   H2O + acetyl-CoA(4-) + 3-methyl-2-oxobutanoate <-> H(+) + CoA + (2S)-2-isopropylmalate(2-)  (intracellular)
   Genes: NMBB_1203

28. Acetyl-CoA:carbon-dioxide ligase (ADP-forming) (MNXR358_i), EC 6.4.1.2
   H(+) + malonyl-CoA(5-) + ADP + phosphate <-> acetyl-CoA(4-) + ATP + bicarbonate  (intracellular)
   Genes: NMBB_0759 or NMBB_1266 or NMBB_2122 or NMBB_2123

29. ATP:acetate phosphotransferase (MNXR390_i), EC 2.7.2.1, 2.7.2.15
   acetyl phosphate(2-) + ADP <-> acetate + ATP  (intracellular)
   Genes: NMBB_0479 or NMBB_1746

30. diphosphate:acetate phosphotransferase (MNXR8294_i), EC 2.7.2.12
   acetyl phosphate(2-) + phosphate <-> diphosphate(3-) + acetate  (intracellular)
   Genes: NMBB_0479 or NMBB_1746

31. Succinate:ubiquinone oxidoreductase (MNXR35686_i), EC 1.3.5.1
   succinate(2-) + Ubiquinone <-> Ubiquinol + fumarate(2-)  (intracellular)
   Genes: NMBB_1678 or NMBB_1679 or NMBB_1680 or NMBB_1681